A KEGG organism pathway
Organism: Kribbella qitaiheensis (Prokaryotes > Bacteria > Actinomycetota > Kribbella) (part 6 of 8)
Projected from a reference pathway through KEGG orthologs, so not all of it need apply to this organism.

Further reactions
* Acetaldehyde <=> Acetate. Acetaldehyde + NADP+ + H2O <=> Acetate + NADPH + H+ (R00711, EC 1.2.1.-). Catalysed by aldehyde dehydrogenase: F1D05_18875.
* Pyruvate <=> Acetyl-CoA. Pyruvate + CoA + NAD+ <=> Acetyl-CoA + CO2 + NADH + H+ (R00209, EC 1.2.1.104). Catalysed by dihydrolipoyl dehydrogenase: lpdA.
* Pyruvate <=> L-Cysteine. L-Cysteine + H2O <=> Hydrogen sulfide + Pyruvate + Ammonia (R00782, EC 4.4.1.1, 4.4.1.28). Catalysed by cystathionine gamma-lyase: F1D05_05500; L-cysteine desulfidase: F1D05_16290.
* L-Cystine <=> Thiocysteine. L-Cystine + H2O <=> Pyruvate + Ammonia + Thiocysteine (R02408, EC 4.4.1.1). Catalysed by cystathionine gamma-lyase: F1D05_05500.
* L-Cysteate <=> 3-Sulfopyruvate. L-Cysteate + 2-Oxoglutarate <=> 3-Sulfopyruvate + L-Glutamate (R02433, EC 2.6.1.1). Catalysed by aspartate aminotransferase: F1D05_02790, F1D05_15540.
* D-Alanine <=> D-Alanyl-D-alanine. ATP + 2 D-Alanine <=> ADP + Orthophosphate + D-Alanyl-D-alanine (R01150, EC 6.3.2.4). Catalysed by D-alanine-D-alanine ligase: F1D05_06495, F1D05_10335, F1D05_24245.
* Pyruvate <=> Mercaptopyruvate. Mercaptopyruvate + Thioredoxin <=> Hydrogen sulfide + Pyruvate + Thioredoxin disulfide (R03105, EC 2.8.1.2). Catalysed by thiosulfate/3-mercaptopyruvate sulfurtransferase: F1D05_04550, F1D05_24950.
* 3-Sulfinylpyruvate <=> 3-Sulfino-L-alanine. 3-Sulfino-L-alanine + 2-Oxoglutarate <=> 3-Sulfinylpyruvate + L-Glutamate (R02619, EC 2.6.1.1). Catalysed by aspartate aminotransferase: F1D05_02790, F1D05_15540.
* L-Cysteine + [Enzyme]-cysteine <=> [Enzyme]-S-sulfanylcysteine. [Enzyme]-cysteine + L-Cysteine <=> [Enzyme]-S-sulfanylcysteine + L-Alanine (R07460, EC 2.8.1.7). Catalysed by cysteine desulfurase: F1D05_06920, dndA (F1D05_13310), F1D05_34315.
* Mercaptopyruvate <=> L-Cysteine. L-Cysteine + 2-Oxoglutarate <=> Mercaptopyruvate + Glutamate (R00896, EC 2.6.1.1). Catalysed by aspartate aminotransferase: F1D05_02790, F1D05_15540.
* Phosphoenolpyruvate <=> Pyruvate. Nucleoside triphosphate + Pyruvate <=> NDP + Phosphoenolpyruvate (R02320, EC 2.7.1.40). Catalysed by pyruvate kinase: pyk.
* Phosphoenolpyruvate <=> Enolpyruvoyl-2-diphospho-5'-guanosine. Phosphoenolpyruvate + GTP <=> Enolpyruvoyl-2-diphospho-5'-guanosine + Diphosphate (R12646, EC 2.7.7.105). Catalysed by 2-phospho-L-lactate/phosphoenolpyruvate guanylyltransferase: cofC.
* Enolpyruvoyl-2-diphospho-5'-guanosine <=> Dehydro coenzyme F420-0. Enolpyruvoyl-2-diphospho-5'-guanosine + 7,8-Didemethyl-8-hydroxy-5-deazariboflavin <=> GMP + Dehydro coenzyme F420-0 (R12648, EC 2.7.8.28). Catalysed by LPPG:FO 2-phospho-L-lactate transferase: F1D05_27420.
* Oxaloacetate <=> L-Aspartate. L-Aspartate + H2O + Oxygen <=> Oxaloacetate + Ammonia + Hydrogen peroxide (R00357, EC 1.4.3.16). Catalysed by L-aspartate oxidase: F1D05_17010.
* 2-Oxoglutarate <=> Succinyl-CoA. 2-Oxoglutarate + CoA + NAD+ <=> Succinyl-CoA + CO2 + NADH + H+ (R08549, EC 1.2.1.105). Catalysed by dihydrolipoyl dehydrogenase: lpdA; multifunctional 2-oxoglutarate metabolism enzyme: F1D05_08820.
* D-Glutamate <=> D-Glutamine. D-Glutamine + H2O <=> D-Glutamate + Ammonia (R01579, EC 3.5.1.2). Catalysed by glutaminase: glsA; phosphoribosylformylglycinamidine synthase subunit PurQ / glutaminase: purQ.
* 5'-Methylthioadenosine <=> 5'-S-Methyl-5'-thioinosine. 5'-Methylthioadenosine + H2O <=> 5'-S-Methyl-5'-thioinosine + Ammonia (R09660, EC 3.5.4.31). Catalysed by 5-methylthioadenosine/S-adenosylhomocysteine deaminase: F1D05_00995, F1D05_16675.
* 2-Methylpropanoyl-CoA <=> 2-Methylprop-2-enoyl-CoA. 2-Methylpropanoyl-CoA + Acceptor <=> 2-Methylprop-2-enoyl-CoA + Reduced acceptor (R02661, EC 1.3.8.5, 1.3.8.7). Catalysed by acyl-CoA dehydrogenase: F1D05_20425, F1D05_21150, F1D05_22715, F1D05_38015; short-chain 2-methylacyl-CoA dehydrogenase: F1D05_27010.
* 2-Methylprop-2-enoyl-CoA <=> (S)-3-Hydroxyisobutyryl-CoA. 2-Methylprop-2-enoyl-CoA + H2O <=> (S)-3-Hydroxyisobutyryl-CoA (R04224, EC 4.2.1.17). Catalysed by enoyl-CoA hydratase: F1D05_07015; 3-hydroxyacyl-CoA dehydrogenase / enoyl-CoA hydratase / 3-hydroxybutyryl-CoA epimerase: F1D05_03505.
* (S)-3-Hydroxyisobutyrate <=> (S)-Methylmalonate semialdehyde. (S)-3-Hydroxyisobutyrate + NAD+ <=> (S)-Methylmalonate semialdehyde + NADH + H+ (R05066, EC 1.1.1.31). Catalysed by 3-hydroxyisobutyrate dehydrogenase: F1D05_01690.
* (S)-Methylmalonate semialdehyde <=> Propanoyl-CoA. (S)-Methylmalonate semialdehyde + CoA + NAD+ <=> Propanoyl-CoA + CO2 + NADH + H+ (R00935, EC 1.2.1.27). Catalysed by malonate-semialdehyde dehydrogenase (acetylating) / methylmalonate-semialdehyde dehydrogenase: F1D05_28165.
* (S)-Methylmalonate semialdehyde <=> Methylmalonate. (S)-Methylmalonate semialdehyde + NAD+ + H2O <=> Methylmalonate + NADH + H+ (R03869, EC 1.2.1.3). Catalysed by aldehyde dehydrogenase (NAD+): F1D05_26730.
* (S)-Methylmalonate semialdehyde <=> L-3-Aminoisobutanoate. L-3-Aminoisobutanoate + 2-Oxoglutarate <=> (S)-Methylmalonate semialdehyde + L-Glutamate (R04188, EC 2.6.1.22). Catalysed by 4-aminobutyrate aminotransferase / (S)-3-amino-2-methylpropionate transaminase / 5-aminovalerate transaminase: gabT.
* 2-Methylpropanoyl-CoA <=> [Dihydrolipoyllysine-residue (2-methylpropanoyl)transferase] S-(2-methylpropanoyl)dihydrolipoyllysine. 2-Methylpropanoyl-CoA + Enzyme N6-(dihydrolipoyl)lysine <=> CoA + [Dihydrolipoyllysine-residue (2-methylpropanoyl)transferase] S-(2-methylpropanoyl)dihydrolipoyllysine (R02662, EC 2.3.1.168). Catalysed by 2-oxoisovalerate dehydrogenase E2 component (dihydrolipoyl transacylase): F1D05_17575, F1D05_19275.
* D-Phenylalanine <=> Phenylpyruvate. D-Phenylalanine + H2O + Quinone <=> Phenylpyruvate + Ammonia + Hydroquinone (R01374, EC 1.4.5.1). Catalysed by D-amino-acid dehydrogenase: F1D05_32790.
* Phenylpyruvate <=> 2-Hydroxyphenylacetate. Phenylpyruvate + Oxygen <=> 2-Hydroxyphenylacetate + CO2 (R01372, EC 1.13.11.27). Catalysed by 4-hydroxyphenylpyruvate dioxygenase: hppD.
* 2-Phenylacetamide <=> Phenylacetic acid. 2-Phenylacetamide + H2O <=> Phenylacetic acid + Ammonia (R02540, EC 3.5.1.4). Catalysed by amidase: F1D05_08095, F1D05_30965, F1D05_31950, F1D05_34230.
* Maleylpyruvate <=> 3-Fumarylpyruvate (R03868, EC 5.2.1.4). Catalysed by maleylpyruvate isomerase: F1D05_03195.
* L-Phenylalanine <=> 2-Phenylacetamide. L-Phenylalanine + Oxygen <=> 2-Phenylacetamide + CO2 (R00698, EC 1.11.1.21). Catalysed by catalase-peroxidase: katG (F1D05_01340).
* (S)-4-Hydroxymandelate <=> 4-Hydroxyphenylglyoxylate. (S)-4-Hydroxymandelate + Oxygen <=> 4-Hydroxyphenylglyoxylate + Hydrogen peroxide (R06633, EC 1.1.3.46). Catalysed by 4-hydroxymandelate oxidase: F1D05_14905, F1D05_15510.
* 4-Hydroxyphenylglyoxylate <=> L-4-Hydroxyphenylglycine. 4-Hydroxyphenylglyoxylate + L-Tyrosine <=> L-4-Hydroxyphenylglycine + 3-(4-Hydroxyphenyl)pyruvate (R06626, EC 2.6.1.103). Catalysed by (S)-3,5-dihydroxyphenylglycine transaminase: F1D05_14900.
* Mandelonitrile <=> Prunasin. Prunasin + H2O <=> Mandelonitrile + D-Glucose (R02558, EC 3.2.1.21). Catalysed by beta-glucosidase: F1D05_01300, F1D05_02120, F1D05_16445; beta-glucosidase: F1D05_08610, F1D05_09265, F1D05_09305, F1D05_25450.
* Prunasin <=> Amygdalin. Prunasin + D-Glucose <=> Amygdalin + H2O (R02985, EC 3.2.1.21). Catalysed by beta-glucosidase: F1D05_01300, F1D05_02120, F1D05_16445; beta-glucosidase: F1D05_08610, F1D05_09265, F1D05_09305, F1D05_25450.
* Isoquercitrin <=> Rutin. Rutin + H2O <=> Isoquercitrin + beta-L-Rhamnose (R13063, EC 3.2.1.40). Catalysed by alpha-L-rhamnosidase: F1D05_00870, F1D05_33305.
* Quercetin <=> Isoquercitrin. Isoquercitrin + H2O <=> Quercetin + beta-D-Glucose (R13065, EC 3.2.1.21). Catalysed by beta-glucosidase: F1D05_01300, F1D05_02120, F1D05_16445; beta-glucosidase: F1D05_08610, F1D05_09265, F1D05_09305, F1D05_25450.
* 4-Hydroxy-3-methoxy-benzaldehyde <=> Vanillate. 4-Hydroxy-3-methoxy-benzaldehyde + NAD+ + H2O <=> Vanillate + NADH + H+ (R05699, EC 1.2.1.67). Catalysed by vanillin dehydrogenase: F1D05_29780.
* 4-Coumaryl alcohol <=> p-Hydroxyphenyl lignin (R04007, EC 1.11.1.21). Catalysed by catalase-peroxidase: katG.
* Coniferyl alcohol <=> Guaiacyl lignin (R02596, EC 1.11.1.21). Catalysed by catalase-peroxidase: katG.
* Sinapyl alcohol <=> Syringyl lignin (R03919, EC 1.11.1.21). Catalysed by catalase-peroxidase: katG.
* Itaconate <=> Itaconyl-CoA. ATP + Itaconate + CoA <=> ADP + Orthophosphate + Itaconyl-CoA (R02404, EC 6.2.1.5). Catalysed by succinyl-CoA synthetase alpha subunit: sucD; succinyl-CoA synthetase beta subunit: sucC.
* 2-Aminomuconate <=> gamma-Oxalocrotonate. 2-Aminomuconate + H2O <=> gamma-Oxalocrotonate + Ammonia (R03887, EC 3.5.99.5). Catalysed by 2-aminomuconate deaminase: F1D05_11670.
* 2-Deoxy-5-keto-D-gluconic acid 6-phosphate <=> 2-Deoxy-5-keto-D-gluconic acid. 2-Deoxy-5-keto-D-gluconic acid + ATP <=> 2-Deoxy-5-keto-D-gluconic acid 6-phosphate + ADP (R05661, EC 2.7.1.92). Catalysed by 5-dehydro-2-deoxygluconokinase: iolC (F1D05_28120).
* D-Fructose 6-phosphate <=> D-Fructose 1,6-bisphosphate. Diphosphate + D-Fructose 6-phosphate <=> Orthophosphate + D-Fructose 1,6-bisphosphate (R00764, EC 2.7.1.90). Catalysed by diphosphate-dependent phosphofructokinase: F1D05_19340.
* D-Ribulose 5-phosphate <=> D-Ribulose. ATP + D-Ribulose <=> ADP + D-Ribulose 5-phosphate (R01526, EC 2.7.1.16, 2.7.1.47). Catalysed by L-ribulokinase: araB (F1D05_33690); D-ribulokinase: F1D05_17960.
* GTP <=> Guanosine 3'-diphosphate 5'-triphosphate. ATP + GTP <=> AMP + Guanosine 3'-diphosphate 5'-triphosphate (R00429, EC 2.7.6.5). Catalysed by GTP diphosphokinase / guanosine-3',5'-bis(diphosphate) 3'-diphosphatase: F1D05_00410.
* Guanosine 3'-diphosphate 5'-triphosphate <=> Guanosine 3',5'-bis(diphosphate). Guanosine 3'-diphosphate 5'-triphosphate + H2O <=> Guanosine 3',5'-bis(diphosphate) + Orthophosphate (R03409, EC 3.6.1.11, 3.6.1.40). Catalysed by exopolyphosphatase / guanosine-5'-triphosphate,3'-diphosphate pyrophosphatase: F1D05_12705.
* Guanosine 3',5'-bis(diphosphate) <=> GDP. Guanosine 3',5'-bis(diphosphate) + H2O <=> GDP + Diphosphate (R00336, EC 3.1.7.2). Catalysed by GTP diphosphokinase / guanosine-3',5'-bis(diphosphate) 3'-diphosphatase: F1D05_00410.
* GDP <=> GTP. GTP + Pyruvate <=> GDP + Phosphoenolpyruvate (R00430, EC 2.7.1.40). Catalysed by pyruvate kinase: pyk.
* GTP <=> 3',5'-Cyclic GMP. GTP <=> 3',5'-Cyclic GMP + Diphosphate (R00434, EC 4.6.1.1). Catalysed by adenylate cyclase: F1D05_22245.
* Guanine <=> GMP. GMP + Diphosphate <=> Guanine + 5-Phospho-alpha-D-ribose 1-diphosphate (R01229, EC 2.4.2.8). Catalysed by hypoxanthine phosphoribosyltransferase: hpt (F1D05_17100).
* Xanthine <=> Xanthosine 5'-phosphate. Xanthosine 5'-phosphate + Diphosphate <=> Xanthine + 5-Phospho-alpha-D-ribose 1-diphosphate (R02142, EC 2.4.2.8). Catalysed by hypoxanthine phosphoribosyltransferase: hpt.
* Xanthosine 5'-phosphate <=> Xanthosine. Xanthosine 5'-phosphate + H2O <=> Xanthosine + Orthophosphate (R02719, EC 3.1.3.5). Catalysed by 5'-nucleotidase: F1D05_24900; 5'-nucleotidase: F1D05_08565.
* Xanthosine <=> Xanthine. Xanthosine + Orthophosphate <=> Xanthine + alpha-D-Ribose 1-phosphate (R02297, EC 2.4.2.1). Catalysed by purine-nucleoside phosphorylase: deoD.
* dGTP <=> dGMP. dGTP + H2O <=> dGMP + Diphosphate (R01855, EC 3.6.1.-). Catalysed by XTP/dITP diphosphohydrolase: rdgB (F1D05_29050).
* dGTP <=> Deoxyguanosine. dGTP + H2O <=> Deoxyguanosine + Triphosphate (R01856, EC 3.1.5.1). Catalysed by dGTPase: F1D05_32465.
* Deoxyguanosine <=> dGMP. dGMP + H2O <=> Deoxyguanosine + Orthophosphate (R01968, EC 3.1.3.5). Catalysed by 5'-nucleotidase: F1D05_24900; 5'-nucleotidase: F1D05_08565.
* Deoxyguanosine <=> Guanine. Deoxyguanosine + Orthophosphate <=> Guanine + 2-Deoxy-D-ribose 1-phosphate (R01969, EC 2.4.2.1). Catalysed by purine-nucleoside phosphorylase: deoD.
* Dihydrofolate <=> Folate. Dihydrofolate + NAD+ <=> Folate + NADH + H+ (R02235, EC 1.5.1.3). Catalysed by dihydrofolate reductase: F1D05_14550.
* Folate <=> Tetrahydrofolate. Tetrahydrofolate + 2 NAD+ <=> Folate + 2 NADH + 2 H+ (R00937, EC 1.5.1.3). Catalysed by dihydrofolate reductase: F1D05_14550.
* Folinic acid <=> 5,10-Methenyltetrahydrofolate. ATP + Folinic acid + H+ <=> ADP + Orthophosphate + 5,10-Methenyltetrahydrofolate (R02301, EC 6.3.3.2). Catalysed by 5-formyltetrahydrofolate cyclo-ligase: F1D05_13380.
* Tetrahydrofolate <=> 10-Formyltetrahydrofolate. L-Methionyl-tRNA + 10-Formyltetrahydrofolate <=> Tetrahydrofolate + N-Formylmethionyl-tRNA (R03940, EC 2.1.2.9). Catalysed by methionyl-tRNA formyltransferase: F1D05_00810.
* Tetrahydrofolate <=> 5,10-Methenyltetrahydrofolate. 5'-Phosphoribosylglycinamide + 5,10-Methenyltetrahydrofolate + H2O <=> 5'-Phosphoribosyl-N-formylglycinamide + Tetrahydrofolate (R04326, EC 2.1.2.2). Catalysed by phosphoribosylglycinamide formyltransferase 1: F1D05_26140.
* Folate <=> Tetrahydrofolate. Tetrahydrofolate + 2 NADP+ <=> Folate + 2 NADPH + 2 H+ (R00940, EC 1.5.1.3). Catalysed by dihydrofolate reductase: F1D05_14550.
* Dihydrofolate <=> Folate. Dihydrofolate + NADP+ <=> Folate + NADPH + H+ (R02236, EC 1.5.1.3). Catalysed by dihydrofolate reductase: F1D05_14550.
* Thiosulfate <=> Sulfite. Thiosulfate + Cyanide ion <=> Sulfite + Thiocyanate (R01931, EC 2.8.1.1). Catalysed by thiosulfate/3-mercaptopyruvate sulfurtransferase: F1D05_04550, F1D05_24950.
* Adenylyl sulfate <=> P1,P4-Bis(5'-adenosyl)tetraphosphate. Adenylyl sulfate + ATP <=> Sulfate + P1,P4-Bis(5'-adenosyl)tetraphosphate (R01618, EC 2.7.7.53). Catalysed by ATP adenylyltransferase: F1D05_05340.
* AMP <=> Adenosine. ATP + Adenosine <=> ADP + AMP (R00185, EC 2.7.1.20). Catalysed by adenosine kinase: F1D05_33610.
* Adenosine <=> Adenine. Adenosine + Orthophosphate <=> Adenine + alpha-D-Ribose 1-phosphate (R01561, EC 2.4.2.1). Catalysed by purine-nucleoside phosphorylase: deoD; purine-nucleoside/S-methyl-5'-thioadenosine phosphorylase / adenosine deaminase: F1D05_34950.
* AMP <=> Adenine. AMP + Diphosphate <=> Adenine + 5-Phospho-alpha-D-ribose 1-diphosphate (R00190, EC 2.4.2.7). Catalysed by adenine phosphoribosyltransferase: F1D05_00405, F1D05_18665.
* P1,P4-Bis(5'-adenosyl)tetraphosphate <=> ADP. ADP + ATP <=> Orthophosphate + P1,P4-Bis(5'-adenosyl)tetraphosphate (R00126, EC 2.7.7.53). Catalysed by ATP adenylyltransferase: F1D05_05340.
* ATP <=> 3',5'-Cyclic AMP. ATP <=> 3',5'-Cyclic AMP + Diphosphate (R00089, EC 4.6.1.1). Catalysed by adenylate cyclase: F1D05_22245.
* 3',5'-Cyclic AMP <=> AMP. 3',5'-Cyclic AMP + H2O <=> AMP (R00191, EC 3.1.4.53). Catalysed by 3',5'-cyclic-AMP phosphodiesterase: F1D05_04125.
* dATP <=> dADP. dATP + Pyruvate <=> dADP + Phosphoenolpyruvate (R01138, EC 2.7.1.40). Catalysed by pyruvate kinase: pyk.
* dADP <=> dAMP. ATP + dAMP <=> ADP + dADP (R01547, EC 2.7.4.3). Catalysed by adenylate kinase: F1D05_13510, F1D05_15200.
* dAMP <=> Deoxyadenosine. dAMP + H2O <=> Deoxyadenosine + Orthophosphate (R02088, EC 3.1.3.5). Catalysed by 5'-nucleotidase: F1D05_24900; 5'-nucleotidase: F1D05_08565.
* Deoxyadenosine <=> Deoxyinosine. Deoxyadenosine + H2O <=> Deoxyinosine + Ammonia (R02556, EC 3.5.4.4). Catalysed by adenosine deaminase: F1D05_15550, F1D05_21345, add.
* Deoxyadenosine <=> Adenine. Deoxyadenosine + Orthophosphate <=> Adenine + 2-Deoxy-D-ribose 1-phosphate (R02557, EC 2.4.2.1). Catalysed by purine-nucleoside phosphorylase: deoD.
* Methanesulfonic acid <=> Sulfite. Methanesulfonic acid + Reduced FMN + Oxygen <=> FMN + Sulfite + H2O + Formaldehyde (R10206, EC 1.14.14.34, 1.14.14.5). Catalysed by FMN reductase: F1D05_09225, F1D05_22115; alkanesulfonate monooxygenase: F1D05_15635.
* L-Methionine <=> Methanethiol. L-Methionine + H2O <=> Methanethiol + Ammonia + 2-Oxobutanoate (R00654, EC 4.4.1.11). Catalysed by methionine-gamma-lyase: F1D05_19800.
* Cob(I)yrinate a,c diamide <=> Adenosyl cobyrinate a,c diamide. Cob(I)yrinate a,c diamide + ATP <=> Adenosyl cobyrinate a,c diamide + Triphosphate (R05220, EC 2.5.1.17). Catalysed by cob(I)alamin adenosyltransferase: F1D05_07535; cob(I)alamin adenosyltransferase: cobO.
* 1-(5'-Phosphoribosyl)-5-amino-4-imidazolecarboxamide <=> 5-Amino-4-imidazolecarboxyamide. 1-(5'-Phosphoribosyl)-5-amino-4-imidazolecarboxamide + Diphosphate <=> 5-Amino-4-imidazolecarboxyamide + 5-Phospho-alpha-D-ribose 1-diphosphate (R04378, EC 2.4.2.7). Catalysed by adenine phosphoribosyltransferase: F1D05_00405, F1D05_18665.
* Hypoxanthine <=> Deoxyinosine. Deoxyinosine + Orthophosphate <=> Hypoxanthine + 2-Deoxy-D-ribose 1-phosphate (R02748, EC 2.4.2.1). Catalysed by purine-nucleoside phosphorylase: deoD.
* IMP <=> Hypoxanthine. IMP + Diphosphate <=> Hypoxanthine + 5-Phospho-alpha-D-ribose 1-diphosphate (R01132, EC 2.4.2.8). Catalysed by hypoxanthine phosphoribosyltransferase: hpt.
* IMP <=> GMP. IMP + Ammonia + NADP+ <=> GMP + NADPH + H+ (R01134, EC 1.7.1.7). Catalysed by GMP reductase: F1D05_31690.
* Dimethylallyl diphosphate <=> tRNA containing 6-isopentenyladenosine. Dimethylallyl diphosphate + tRNA adenine <=> Diphosphate + tRNA containing 6-isopentenyladenosine (R01122, EC 2.5.1.75). Catalysed by tRNA dimethylallyltransferase: miaA (F1D05_05830).
* 3-Methyl-2-oxobutanoic acid <=> [Dihydrolipoyllysine-residue (2-methylpropanoyl)transferase] S-(2-methylpropanoyl)dihydrolipoyllysine. 3-Methyl-2-oxobutanoic acid + Enzyme N6-(lipoyl)lysine <=> [Dihydrolipoyllysine-residue (2-methylpropanoyl)transferase] S-(2-methylpropanoyl)dihydrolipoyllysine + CO2 (R01701, EC 1.2.4.4). Catalysed by 2-oxoisovalerate dehydrogenase E1 component subunit alpha: F1D05_17585, pdhA; 2-oxoisovalerate dehydrogenase E1 component subunit beta: F1D05_17580; 2-oxoisovalerate dehydrogenase E1 component: F1D05_24540.
* 2-Oxobutanoate <=> 2-(alpha-Hydroxypropyl)thiamine diphosphate. 2-Oxobutanoate + Thiamin diphosphate <=> 2-(alpha-Hydroxypropyl)thiamine diphosphate + CO2 (R10996, EC 1.2.4.4). Catalysed by 2-oxoisovalerate dehydrogenase E1 component subunit alpha: F1D05_17585, pdhA; 2-oxoisovalerate dehydrogenase E1 component subunit beta: F1D05_17580; 2-oxoisovalerate dehydrogenase E1 component: F1D05_24540.
* 2-(alpha-Hydroxypropyl)thiamine diphosphate <=> Enzyme N6-(S-propyldihydrolipoyl)lysine. 2-(alpha-Hydroxypropyl)thiamine diphosphate + Enzyme N6-(lipoyl)lysine <=> Enzyme N6-(S-propyldihydrolipoyl)lysine + Thiamin diphosphate (R10997, EC 1.2.4.4). Catalysed by 2-oxoisovalerate dehydrogenase E1 component subunit alpha: F1D05_17585, pdhA; 2-oxoisovalerate dehydrogenase E1 component subunit beta: F1D05_17580; 2-oxoisovalerate dehydrogenase E1 component: F1D05_24540.
* (S)-3-Methyl-2-oxopentanoic acid <=> [Dihydrolipoyllysine-residue (2-methylpropanoyl)transferase] S-(2-methylbutanoyl)dihydrolipoyllysine. (S)-3-Methyl-2-oxopentanoic acid + Enzyme N6-(lipoyl)lysine <=> [Dihydrolipoyllysine-residue (2-methylpropanoyl)transferase] S-(2-methylbutanoyl)dihydrolipoyllysine + CO2 (R04225, EC 1.2.4.4). Catalysed by 2-oxoisovalerate dehydrogenase E1 component subunit alpha: F1D05_17585, pdhA; 2-oxoisovalerate dehydrogenase E1 component subunit beta: F1D05_17580; 2-oxoisovalerate dehydrogenase E1 component: F1D05_24540.
* (S)-2-Methylbutanoyl-CoA <=> [Dihydrolipoyllysine-residue (2-methylpropanoyl)transferase] S-(2-methylbutanoyl)dihydrolipoyllysine. (S)-2-Methylbutanoyl-CoA + Enzyme N6-(dihydrolipoyl)lysine <=> CoA + [Dihydrolipoyllysine-residue (2-methylpropanoyl)transferase] S-(2-methylbutanoyl)dihydrolipoyllysine (R03174, EC 2.3.1.168). Catalysed by 2-oxoisovalerate dehydrogenase E2 component (dihydrolipoyl transacylase): F1D05_17575, F1D05_19275.
* alpha-D-Glucose <=> D-Fructose (R00878, EC 5.3.1.5). Catalysed by xylose isomerase: F1D05_01070, F1D05_30560.
* D-Fructose <=> D-Fructose 6-phosphate. ATP + D-Fructose <=> ADP + D-Fructose 6-phosphate (R00760, EC 2.7.1.4). Catalysed by fructokinase: F1D05_12180.
* D-Fructose 1-phosphate <=> Glycerone phosphate. D-Fructose 1-phosphate <=> Glycerone phosphate + D-Glyceraldehyde (R02568, EC 4.1.2.13). Catalysed by fructose-bisphosphate aldolase, class II: F1D05_13950, fbaA.
* alpha-D-Glucose <=> beta-D-Glucose (R01602, EC 5.1.3.3). Catalysed by aldose 1-epimerase: F1D05_08445, F1D05_16465.
* beta-D-Glucose <=> beta-D-Glucose 6-phosphate. ATP + beta-D-Glucose <=> ADP + beta-D-Glucose 6-phosphate (R01600, EC 2.7.1.2). Catalysed by glucokinase: F1D05_13965, F1D05_30420, F1D05_34570.
* CTP <=> CMP. CTP + H2O <=> CMP + Diphosphate (R00515, EC 3.6.1.-). Catalysed by nucleoside triphosphate pyrophosphatase: F1D05_27100.
* CMP <=> Cytidine. CMP + H2O <=> Cytidine + Orthophosphate (R00511, EC 3.1.3.5). Catalysed by 5'-nucleotidase: F1D05_24900; 5'-nucleotidase: F1D05_08565.
* Cytidine <=> Uridine. Cytidine + H2O <=> Uridine + Ammonia (R01878, EC 3.5.4.5). Catalysed by cytidine deaminase: F1D05_26600.
* CDP <=> CMP. ATP + CMP <=> ADP + CDP (R00512, EC 2.7.4.25). Catalysed by CMP/dCMP kinase: cmk (F1D05_03150).
* dCTP <=> dCMP. dCTP + H2O <=> dCMP + Diphosphate (R01668, EC 3.6.1.12). Catalysed by dCTP diphosphatase: F1D05_37575.
* dCTP <=> dUTP. dCTP + H2O <=> dUTP + Ammonia (R02325, EC 3.5.4.13). Catalysed by dCTP deaminase: F1D05_18930.
* dUDP <=> dUMP. ATP + dUMP <=> ADP + dUDP (R02098, EC 2.7.4.9). Catalysed by dTMP kinase: F1D05_10705, tmk.
* L-Lysine <=> (3S)-3,6-Diaminohexanoate (R00461, EC 5.4.3.2). Catalysed by lysine 2,3-aminomutase: F1D05_03975.
* (3S)-3,6-Diaminohexanoate <=> (3S,5S)-3,5-Diaminohexanoate (R03275, EC 5.4.3.3). Catalysed by beta-lysine 5,6-aminomutase alpha subunit: F1D05_03990; beta-lysine 5,6-aminomutase beta subunit: F1D05_03995.
* (3S,5S)-3,5-Diaminohexanoate <=> (S)-5-Amino-3-oxohexanoic acid. (3S,5S)-3,5-Diaminohexanoate + H2O + NAD+ <=> (S)-5-Amino-3-oxohexanoic acid + Ammonia + NADH + H+ (R03349, EC 1.4.1.11). Catalysed by L-erythro-3,5-diaminohexanoate dehydrogenase: F1D05_03980.
* (S)-5-Amino-3-oxohexanoic acid <=> L-3-Aminobutyryl-CoA. (S)-5-Amino-3-oxohexanoic acid + Acetyl-CoA <=> L-3-Aminobutyryl-CoA + Acetoacetate (R10564, EC 2.3.1.247). Catalysed by 3-keto-5-aminohexanoate cleavage enzyme: F1D05_24970.
* D-Proline <=> 1-Pyrroline-2-carboxylate. D-Proline + Oxygen <=> 1-Pyrroline-2-carboxylate + Hydrogen peroxide (R02894, EC 1.4.3.3). Catalysed by D-amino-acid oxidase: F1D05_07415.
* D-Lysine <=> (2R,5S)-2,5-Diaminohexanoate (R02852, EC 5.4.3.3). Catalysed by beta-lysine 5,6-aminomutase alpha subunit: F1D05_03990; beta-lysine 5,6-aminomutase beta subunit: F1D05_03995.
* L-Serine <=> Dehydroalanine. L-Serine <=> Dehydroalanine + H2O (R00590, EC 4.3.1.17). Catalysed by L-serine dehydratase: F1D05_17435.
* L-Serine <=> L-Cysteine. L-Serine + Hydrogen sulfide <=> L-Cysteine + H2O (R00891, EC 4.2.1.22). Catalysed by cystathionine beta-synthase: F1D05_12590.
* L-Serine <=> 5,10-Methylenetetrahydromethanopterin. L-Serine + 5,6,7,8-Tetrahydromethanopterin <=> 5,10-Methylenetetrahydromethanopterin + Glycine + H2O (R09099, EC 2.1.2.1). Catalysed by glycine hydroxymethyltransferase: F1D05_05490.
* D-Glycerate <=> 2-Hydroxy-3-oxopropanoate. D-Glycerate + NAD+ <=> 2-Hydroxy-3-oxopropanoate + NADH + H+ (R01745, EC 1.1.1.60). Catalysed by 2-hydroxy-3-oxopropionate reductase: F1D05_01460.
* D-Glycerate <=> 2-Hydroxy-3-oxopropanoate. D-Glycerate + NADP+ <=> 2-Hydroxy-3-oxopropanoate + NADPH + H+ (R01747, EC 1.1.1.60). Catalysed by 2-hydroxy-3-oxopropionate reductase: F1D05_01460.
* Chitin <=> N-Acetyl-D-glucosamine. Chitin + H2O <=> N-Acetyl-D-glucosamine + Chitin (R01206, EC 3.2.1.14). Catalysed by chitinase: F1D05_07130, F1D05_23410, F1D05_26160.
* Chitosan <=> D-Glucosaminide. Chitosan + H2O <=> D-Glucosaminide + Chitosan (R02833, EC 3.2.1.132). Catalysed by chitosanase: F1D05_07980.
* Chitin <=> Chitobiose. Chitin + H2O <=> Chitobiose + Chitin (R02334, EC 3.2.1.14). Catalysed by chitinase: F1D05_07130, F1D05_23410, F1D05_26160.
* Chitobiose <=> N-Acetyl-D-glucosamine. Chitobiose + H2O <=> 2 N-Acetyl-D-glucosamine (R00022, EC 3.2.1.52). Catalysed by beta-N-acetylhexosaminidase: F1D05_15075, F1D05_24760, nagZ (F1D05_33070); hexosaminidase: F1D05_03665.
* Uroporphyrinogen I <=> Coproporphyrinogen I. Uroporphyrinogen I <=> Coproporphyrinogen I + 4 CO2 (R04972, EC 4.1.1.37). Catalysed by uroporphyrinogen decarboxylase: hemE.
* Protoporphyrin <=> Magnesium protoporphyrin. ATP + Protoporphyrin + Magnesium cation + H2O <=> ADP + Orthophosphate + Magnesium protoporphyrin + 2 H+ (R03877, EC 6.6.1.1). Catalysed by magnesium chelatase subunit I: F1D05_32390.
* Heme <=> Heme O. Heme + H2O + trans,trans-Farnesyl diphosphate <=> Heme O + Diphosphate (R07411, EC 2.5.1.141). Catalysed by heme o synthase: F1D05_03370.
* Heme O <=> Heme A. Heme O + H2O + 2 Acceptor <=> Heme A + 2 Reduced acceptor (R07412, EC 1.17.99.9). Catalysed by heme a synthase: F1D05_03395.
* Hydroxyproline <=> L-1-Pyrroline-3-hydroxy-5-carboxylate. Hydroxyproline + NAD+ <=> L-1-Pyrroline-3-hydroxy-5-carboxylate + NADH + H+ (R03291, EC 1.5.1.2). Catalysed by pyrroline-5-carboxylate reductase: proC.
* Hydroxyproline <=> L-1-Pyrroline-3-hydroxy-5-carboxylate. Hydroxyproline + NADP+ <=> L-1-Pyrroline-3-hydroxy-5-carboxylate + NADPH + H+ (R03293, EC 1.5.1.2). Catalysed by pyrroline-5-carboxylate reductase: proC.
* L-Proline <=> D-Proline (R01255, EC 5.1.1.4). Catalysed by proline racemase: F1D05_17495.
* alpha-D-Ribose 1-phosphate <=> D-Ribose 5-phosphate (R01057, EC 5.4.2.2). Catalysed by phosphoglucomutase: F1D05_37885.
* UMP <=> UTP. UTP + H2O <=> UMP + Diphosphate (R00662, EC 3.6.1.-). Catalysed by nucleoside triphosphate pyrophosphatase: F1D05_27100.
* UMP <=> Uridine. UMP + H2O <=> Uridine + Orthophosphate (R00963, EC 3.1.3.5). Catalysed by 5'-nucleotidase: F1D05_24900; 5'-nucleotidase: F1D05_08565.
* UMP <=> Uracil. UMP + Diphosphate <=> Uracil + 5-Phospho-alpha-D-ribose 1-diphosphate (R00966, EC 2.4.2.9). Catalysed by uracil phosphoribosyltransferase: F1D05_22335.
* Riboflavin <=> FMN. FMN + H2O <=> Riboflavin + Orthophosphate (R00548, EC 3.1.3.102). Catalysed by FMN hydrolase / 5-amino-6-(5-phospho-D-ribitylamino)uracil phosphatase: F1D05_09800.
* Thiamin diphosphate <=> Thiamin monophosphate. Thiamin diphosphate + H2O <=> Thiamin monophosphate + Orthophosphate (R00615, EC 3.6.1.-). Catalysed by ribosome biogenesis GTPase / thiamine phosphate phosphatase: rsgA.
* Thiamin diphosphate <=> Thiamin triphosphate. Thiamin diphosphate + ADP <=> Thiamin triphosphate + AMP (R11319, EC 2.7.4.3). Catalysed by adenylate kinase: F1D05_13510, F1D05_15200.
* 1-Phosphatidyl-D-myo-inositol <=> Inositol 1-phosphate. 1-Phosphatidyl-D-myo-inositol + H2O <=> Inositol 1-phosphate + 1,2-Diacyl-sn-glycerol (R03332, EC 3.1.4.3). Catalysed by phospholipase C: F1D05_01235, F1D05_02175, F1D05_32665, F1D05_33505.
* Inositol 1-phosphate <=> myo-Inositol. Inositol 1-phosphate + H2O <=> myo-Inositol + Orthophosphate (R01185, EC 3.1.3.25). Catalysed by myo-inositol-1(or 4)-monophosphatase: F1D05_02090, F1D05_08505, F1D05_19430, F1D05_36695.
* myo-Inositol <=> 2,4,6/3,5-Pentahydroxycyclohexanone. myo-Inositol + NAD+ <=> 2,4,6/3,5-Pentahydroxycyclohexanone + NADH + H+ (R01183, EC 1.1.1.18). Catalysed by myo-inositol 2-dehydrogenase / D-chiro-inositol 1-dehydrogenase: F1D05_28110, F1D05_28160, F1D05_28185.
* 2,4,6/3,5-Pentahydroxycyclohexanone <=> 3D-3,5/4-Trihydroxycyclohexane-1,2-dione. 2,4,6/3,5-Pentahydroxycyclohexanone <=> 3D-3,5/4-Trihydroxycyclohexane-1,2-dione + H2O (R02782, EC 4.2.1.44). Catalysed by inosose dehydratase: F1D05_28115.
* 3D-3,5/4-Trihydroxycyclohexane-1,2-dione <=> 5-Deoxy-D-glucuronate. 3D-3,5/4-Trihydroxycyclohexane-1,2-dione + H2O <=> 5-Deoxy-D-glucuronate (R08603, EC 3.7.1.22). Catalysed by 3D-(3,5/4)-trihydroxycyclohexane-1,2-dione acylhydrolase (decyclizing): iolD (F1D05_28135).
* 5-Deoxy-D-glucuronate <=> 2-Deoxy-5-keto-D-gluconic acid (R08503, EC 5.3.1.30). Catalysed by 5-deoxy-glucuronate isomerase: iolB (F1D05_28130).
* 1-Phosphatidyl-D-myo-inositol <=> Phosphatidyl-myo-inositol monomannoside. GDP-D-mannose + 1-Phosphatidyl-D-myo-inositol <=> GDP + Phosphatidyl-myo-inositol monomannoside (R12038, EC 2.4.1.345). Catalysed by phosphatidyl-myo-inositol alpha-mannosyltransferase: F1D05_05320.
* Triacylated phosphatidyl-myo-inositol monomannoside <=> Triacylated phosphatidyl-myo-inositol dimannoside. GDP-D-mannose + Triacylated phosphatidyl-myo-inositol monomannoside <=> GDP + Triacylated phosphatidyl-myo-inositol dimannoside (R12041, EC 2.4.1.346). Catalysed by phosphatidyl-myo-inositol dimannoside synthase: F1D05_34450.
* Triacylated phosphatidyl-myo-inositol dimannoside <=> Triacylated phosphatidyl-myo-inositol trimannoside. GDP-D-mannose + Triacylated phosphatidyl-myo-inositol dimannoside <=> GDP + Triacylated phosphatidyl-myo-inositol trimannoside (R11994, EC 2.4.1.-). Catalysed by alpha-1,6-mannosyltransferase: F1D05_26540.
* Phosphatidyl-myo-inositol monomannoside <=> Phosphatidyl-myo-inositol dimannoside. GDP-D-mannose + Phosphatidyl-myo-inositol monomannoside <=> GDP + Phosphatidyl-myo-inositol dimannoside (R12040, EC 2.4.1.346). Catalysed by phosphatidyl-myo-inositol dimannoside synthase: F1D05_34450.
* Menaquinone <=> Menaquinol. Menaquinone + H+ + NADH <=> Menaquinol + NAD+ (R02964, EC 1.6.5.2). Catalysed by NAD(P)H dehydrogenase (quinone): F1D05_12160, wrbA (F1D05_30395); NAD(P)H dehydrogenase (quinone): F1D05_18535, F1D05_32175.
* 2-Polyprenyl-6-methoxy-1,4-benzoquinone <=> 2-Polyprenyl-3-methyl-6-methoxy-1,4-benzoquinone. 2-Polyprenyl-6-methoxy-1,4-benzoquinone + S-Adenosyl-L-methionine <=> 2-Polyprenyl-3-methyl-6-methoxy-1,4-benzoquinone + S-Adenosyl-L-homocysteine (R08774). Catalysed by demethylmenaquinone methyltransferase / 2-methoxy-6-polyprenyl-1,4-benzoquinol methylase: F1D05_16155.

This pathway is Metabolic pathways - Kribbella qitaiheensis.
KEGG pathway kqi01100
